Inositol phosphate metabolism in Actinobacillus pleuropneumoniae serotype 7 (strain AP76)
Subsystem of Path2Models BMID000000140606, a genome-scale metabolic model of Actinobacillus pleuropneumoniae serotype 7 (strain AP76). It holds 5 reactions and 4 genes.
The model assigns no subsystems; reactions are grouped by the KEGG pathway of their KEGG reaction, so a group may be only a fragment of its pathway. Arrows are two-way because the pipeline did not curate directions.

- glycerone phosphate <-> D-glyceraldehyde 3-phosphate in the intracellular. D-glyceraldehyde-3-phosphate aldose-ketose-isomerase (EC 5.3.1.1), encoded by APP7_2014 or MetaCyc_GJI0_2090_MONOMER.
- H2O + 1D-myo-inositol 4-phosphate(2-) <-> myo-inositol + phosphate in the intracellular. 1D-myo-Inositol 4-phosphate phosphohydrolase (EC 3.1.3.25), encoded by APP7_0209 or MetaCyc_GJI0_214_MONOMER.
- H2O + 1D-myo-inositol 3-phosphate(2-) <-> myo-inositol + phosphate in the intracellular. 1D-myo-Inositol 3-phosphate phosphohydrolase (EC 3.1.3.25), encoded by APP7_0209 or MetaCyc_GJI0_214_MONOMER.
- H2O + 1D-myo-inositol 1-phosphate(2-) <-> myo-inositol + phosphate in the intracellular. 1D-myo-Inositol 1-phosphate phosphohydrolase (EC 3.1.3.25), encoded by APP7_0209.
- beta-D-glucose 6-phosphate(2-) <-> 1D-myo-inositol 3-phosphate(2-) in the intracellular. 1D-myo-inositol-3-phosphate lyase (isomerizing) (EC 5.5.1.4), no gene assigned.

Genes: APP7_2014, MetaCyc_GJI0_2090_MONOMER, APP7_0209, MetaCyc_GJI0_214_MONOMER